P2_G8 (Mvgnu/glyclact): Pyrimidine catabolism
Organism: an organism or community that the file does not name
5 reactions and 2 genes.
The model file names no subsystems; reactions are grouped by the subsystem or pathway that their identifiers have in BiGG, VMH, KEGG or MetaCyc, so a group may be only a fragment of its pathway.

reaction | equation | compartment | EC | gene rule | PMID
DHPM1: Dihydropyrimidinase (5,6-dihydrouracil) | 5,6-dihydrouracil + H2O -> N-Carbamoyl-beta-alanine + H+ | cytosol | 3.5.2.2 | - | -
UPPN: B-ureidopropionase | N-Carbamoyl-beta-alanine + H2O + 2 H+ -> Beta-Alanine + CO2 + Ammonium | cytosol | 3.5.1.6 | MBJDDIIC_01929 | -
DHPM2: Dihydropyrimidinase (dihydrothymine) | 5,6-Dihydrothymine + H2O -> 3-Ureidoisobutyrate + H+ | cytosol | 3.5.2.2 | - | -
BUP2: Beta-ureidopropionase (D-3-amino-isobutanoate forming) | 3-Ureidoisobutyrate + H2O + 2 H+ -> D-3-Amino-isobutanoate + CO2 + Ammonium | cytosol | - | MBJDDIIC_02095 | -
DURAD2: Dihydrothymin dehydrogenase (NADP) | 5,6-Dihydrothymine + NADP+ <-> H+ + NADPH + Thymine | cytosol | 1.3.1.2 | - | -